AGORA2 Clostridioides difficile BI1: Fructose and mannose metabolism
Organism: Clostridioides difficile BI1
9 reactions and 11 genes.

- D-Fructose 1-phosphate ⇌ Dihydroxyacetone phosphate + D-Glyceraldehyde in the cytosol. D-Fructose 1-Phosphate D-Glyceraldehyde-3-Phosphate-Lyase (EC 4.1.2.13), encoded by CDBI1_01980 or CDBI1_15175. Rhea 30854; KEGG R02568; MetaNetX MNXR99460.
- D-Mannitol 1-phosphate + NAD+ ⇌ D-Fructose 6-phosphate + H+ + NADH in the cytosol. mannitol-1-phosphate 5-dehydrogenase (EC 1.1.1.17), encoded by CDBI1_11260. MetaNetX MNXR83262.
- D-Mannose 6-phosphate ⇌ D-Fructose 6-phosphate in the cytosol. Mannose-6-Phosphate Isomerase (EC 5.3.1.8), encoded by CDBI1_12115. KEGG R01819; MetaNetX MNXR101382.
- NAD+ + D-Sorbitol 6-phosphate ⇌ D-Fructose 6-phosphate + H+ + NADH in the cytosol. sorbitol-6-phosphate dehydrogenase (EC 1.1.1.140), encoded by CDBI1_03680 or CDBI1_11710. MetaNetX MNXR84172.
- GDP + H+ + D-Mannose 1-phosphate → GDP-alpha-D-mannose(2-) + phosphate in the cytosol. Mannose-1-Phosphate Guanylyltransferase (GDP) (EC 2.7.7.22), encoded by CDBI1_13545. Rhea 12908; KEGG R00883; MetaNetX MNXR101376.
- D-Mannose 1-phosphate ⇌ D-Mannose 6-phosphate in the cytosol. Phosphomannomutase (EC 5.4.2.8), encoded by CDBI1_07750 or CDBI1_13550. Rhea 11143; KEGG R01818; MetaNetX MNXR101729.
- NAD+ + D-glucitol → D-Fructose + H+ + NADH in the cytosol. D-Sorbitol Dehydrogenase (D-Fructose Producing) (EC 1.1.1.14, 1.1.1.15), no gene assigned. KEGG R00875; MetaNetX MNXR104283.
- ATP + D-Fructose → ADP + D-Fructose 6-phosphate + H+ in the cytosol. Hexokinase (D-Fructose:ATP) (EC 2.7.1.1, 2.7.1.4), encoded by CDBI1_08925. KEGG R00867; MetaNetX MNXR100614.
- D-glucose ⇌ D-Fructose in the cytosol. xylose isomerase (EC 5.3.1.5), encoded by CDBI1_14735. MetaNetX MNXR93649.